AGORA 1.03 Bifidobacterium pseudocatenulatum DSM 20438: Fatty acid synthesis
Organism: Bifidobacterium pseudocatenulatum DSM 20438
47 reactions and 6 genes.

1. 3-oxoacyl-[acyl-carrier-protein] reductase (n-C10:0), EC 1.1.1.100, 2.3.1.-, 2.3.1.85
   3-Oxodecanoyl-[acyl-carrier protein] + H+ + NADPH <-> (R)-3-Hydroxydecanoyl-[acyl-carrier protein] + NADP+  (cytosol)
   Genes: 547043.6.peg.1130

2. 10-methyl-3-oxo-undecanoyl-ACPNADP+ oxidoreductase
   10-methyl-3-oxo-undecanoyl-ACP + H+ + NADPH <-> 10-methyl-3-hydroxy-undecanoyl-ACP + NADP+  (cytosol)
   Genes: 547043.6.peg.1130

3. 10-methyl-3-oxo-dodecanoyl-ACPNADP+ oxidoreductase
   10-methyl-3-oxo-dodecanoyl-ACP + H+ + NADPH <-> 10-methyl-3-hydroxy-dodecanoyl-ACP + NADP+  (cytosol)
   Genes: 547043.6.peg.1130

4. 11-methyl-3-oxo-dodecanoyl-ACPNADP+ oxidoreductase
   11-methyl-3-oxo-dodecanoyl-ACP + H+ + NADPH <-> 11-methyl-3-hydroxy-dodecanoyl-ACP + NADP+  (cytosol)
   Genes: 547043.6.peg.1130

5. 3-oxoacyl-[acyl-carrier-protein] reductase (n-C12:0), EC 1.1.1.100, 2.3.1.-, 2.3.1.85
   3-Oxododecanoyl-[acyl-carrier protein] + H+ + NADPH <-> (R)-3-Hydroxydodecanoyl-[acyl-carrier protein] + NADP+  (cytosol)
   Genes: 547043.6.peg.1130

6. 12-methyl-3-oxo-tridecanoyl-ACPNADP+ oxidoreductase
   12-methyl-3-oxo-tridecanoyl-ACP + H+ + NADPH <-> 12-methyl-3-hydroxy-tridecanoyl-ACP + NADP+  (cytosol)
   Genes: 547043.6.peg.1130

7. 12-methyl-3-oxo-tetra-decanoyl-ACPNADP+ oxidoreductase
   12-methyl-3-oxo-tetra-decanoyl-ACP + H+ + NADPH <-> 12-methyl-3-hydroxy-tetra-decanoyl-ACP + NADP+  (cytosol)
   Genes: 547043.6.peg.1130

8. 13-methyl-3-oxo-tetra-decanoyl-ACPNADP+ oxidoreductase
   13-methyl-3-oxo-tetra-decanoyl-ACP + H+ + NADPH <-> 13-methyl-3-hydroxy-tetra-decanoyl-ACP + NADP+  (cytosol)
   Genes: 547043.6.peg.1130

9. 3-oxoacyl-[acyl-carrier-protein] reductase (n-C14:0), EC 1.1.1.100, 2.3.1.-, 2.3.1.85
   3-Oxotetradecanoyl-[acyl-carrier protein] + H+ + NADPH <-> (R)-3-Hydroxytetradecanoyl-[acyl-carrier protein] + NADP+  (cytosol)
   Genes: 547043.6.peg.1130

10. 14-methyl-3-oxo-pentadecanoyl-ACPNADP+ oxidoreductase
   14-methyl-3-oxo-pentadecanoyl-ACP + H+ + NADPH <-> 14-methyl-3-hydroxy-pentadecanoyl-ACP + NADP+  (cytosol)
   Genes: 547043.6.peg.1130

11. 14-methyl-3-oxo-hexa-decanoyl-ACPNADP+ oxidoreductase
   14-methyl-3-oxo-hexa-decanoyl-ACP + H+ + NADPH <-> 14-methyl-3-hydroxy-hexa-decanoyl-ACP + NADP+  (cytosol)
   Genes: 547043.6.peg.1130

12. 15-methyl-3-oxo-hexa-decanoyl-ACPNADP+ oxidoreductase
   15-methyl-3-oxo-hexa-decanoyl-ACP + H+ + NADPH <-> 15-methyl-3-hydroxy-hexa-decanoyl-ACP + NADP+  (cytosol)
   Genes: 547043.6.peg.1130

13. 3-oxoacyl-[acyl-carrier-protein] reductase (n-C16:0), EC 1.1.1.100, 2.3.1.-, 2.3.1.85
   3-Oxohexadecanoyl-[acyl-carrier protein] + H+ + NADPH <-> R-3-hydroxypalmitoyl-[acyl-carrier protein] + NADP+  (cytosol)
   Genes: 547043.6.peg.1130

14. 3-oxoacyl-[acyl-carrier-protein] reductase (n-C18:0), EC 1.1.1.100
   3-Oxooctadecanoyl-[acyl-carrier protein] + H+ + NADPH <-> (R)-3-Hydroxyoctadecanoyl-[acyl-carrier protein] + NADP+  (cytosol)
   Genes: 547043.6.peg.1130

15. 3-oxoacyl-[acyl-carrier-protein] reductase (n-C4:0), EC 1.1.1.100
   Acetoacetyl-ACP + H+ + NADPH <-> (3R)-3-Hydroxyacyl-[acyl-carrier protein] + NADP+  (cytosol)
   Genes: 547043.6.peg.1130

16. 4-methyl-3-oxo-pentanoyl-ACPNADP+ oxidoreductase
   4-methyl-3-oxo-pentanoyl-ACP + H+ + NADPH <-> 4-methyl-3-hydroxy-pentanoyl-ACP + NADP+  (cytosol)
   Genes: 547043.6.peg.1130

17. 4-methyl-3-oxo-hexanoyl-ACPNADP+ oxidoreductase
   4-methyl-3-oxo-hexanoyl-ACP + H+ + NADPH <-> 4-methyl-3-hydroxy-hexanoyl-ACP + NADP+  (cytosol)
   Genes: 547043.6.peg.1130

18. 5-methyl-3-oxo-hexanoyl-ACPNADP+ oxidoreductase
   5-methyl-3-oxo-hexanoyl-ACP + H+ + NADPH <-> 5-methyl-3-hydroxy-hexanoyl-ACP + NADP+  (cytosol)
   Genes: 547043.6.peg.1130

19. 3-oxoacyl-[acyl-carrier-protein] reductase (n-C6:0), EC 1.1.1.100, 2.3.1.-, 2.3.1.85
   3-Oxohexanoyl-[acyl-carrier protein] + H+ + NADPH <-> (R)-3-Hydroxyhexanoyl-[acyl-carrier protein] + NADP+  (cytosol)
   Genes: 547043.6.peg.1130

20. 6-methyl-3-oxo-heptanoyl-ACPNADP+ oxidoreductase
   6-methyl-3-oxo-heptanoyl-ACP + H+ + NADPH <-> 6-methyl-3-hydroxy-heptanoyl-ACP + NADP+  (cytosol)
   Genes: 547043.6.peg.1130

21. 6-methyl-3-oxo-octanoyl-ACPNADP+ oxidoreductase
   6-methyl-3-oxo-octanoyl-ACP + H+ + NADPH <-> 6-methyl-3-hydroxy-octanoyl-ACP + NADP+  (cytosol)
   Genes: 547043.6.peg.1130

22. 7-methyl-3-oxo-octanoyl-ACPNADP+ oxidoreductase
   7-methyl-3-oxo-octanoyl-ACP + H+ + NADPH <-> 7-methyl-3-hydroxy-octanoyl-ACP + NADP+  (cytosol)
   Genes: 547043.6.peg.1130

23. 3-oxoacyl-[acyl-carrier-protein] reductase (n-C8:0), EC 1.1.1.100, 2.3.1.-, 2.3.1.85
   3-Oxooctanoyl-[acyl-carrier protein] + H+ + NADPH <-> (R)-3-Hydroxyoctanoyl-[acyl-carrier protein] + NADP+  (cytosol)
   Genes: 547043.6.peg.1130

24. 8-methyl-3-oxo-decanoyl-ACPNADP+ oxidoreductase
   8-methyl-3-oxo-decanoyl-ACP + H+ + NADPH <-> 8-methyl-3-hydroxy-decanoyl-ACP + NADP+  (cytosol)
   Genes: 547043.6.peg.1130

25. 8-methyl-3-oxo-nonanoyl-ACPNADP+ oxidoreductase
   8-methyl-3-oxo-nonanoyl-ACP + H+ + NADPH <-> 8-methyl-3-hydroxy-nonanoyl-ACP + NADP+  (cytosol)
   Genes: 547043.6.peg.1130

26. 9-methyl-3-oxo-decanoyl-ACPNADP+ oxidoreductase
   9-methyl-3-oxo-decanoyl-ACP + H+ + NADPH <-> 9-methyl-3-hydroxy-decanoyl-ACP + NADP+  (cytosol)
   Genes: 547043.6.peg.1130

27. acyl-[acyl-carrier-protein] synthetase  (n-C12:0), EC 6.2.1.
   acyl carrier protein + ATP + laurate -> AMP + Dodecanoyl-ACP (n-C12:0ACP) + Diphosphate  (cytosol)

28. fatty-acid--CoA ligase (tetradecanoate)
   ATP + CoA + tetradecanoate (n-C14:0) <-> AMP + Diphosphate + Tetradecanoyl-CoA (n-C14:0CoA)  (cytosol)
   Genes: 547043.6.peg.1102 or 547043.6.peg.1163 or 547043.6.peg.1289 or 547043.6.peg.1683

29. fatty-acid--CoA ligase (hexadecanoate), EC 6.2.1.3
   ATP + CoA + Hexadecanoate (n-C16:0) <-> AMP + Palmitoyl-CoA (n-C16:0CoA) + Diphosphate  (cytosol)
   Genes: 547043.6.peg.1102 or 547043.6.peg.1163 or 547043.6.peg.1289 or 547043.6.peg.1683

30. Fatty-Acid- Coenzyme A Ligase (Hexadecenoate)
   ATP + CoA + Hexadecenoate (n-C16:1) <-> AMP + Hexadecenoyl-CoA (n-C16:1CoA) + Diphosphate  (cytosol)
   Genes: 547043.6.peg.1102 or 547043.6.peg.1163 or 547043.6.peg.1289 or 547043.6.peg.1683

31. fatty-acid--CoA ligase (octadecanoate), EC 6.2.1.3
   ATP + CoA + octadecanoate (n-C18:0) <-> AMP + Diphosphate + Stearoyl-CoA (n-C18:0CoA)  (cytosol)
   Genes: 547043.6.peg.1102 or 547043.6.peg.1163 or 547043.6.peg.1289 or 547043.6.peg.1683

32. fatty-acid--CoA ligase (octadecenoate)
   ATP + CoA + octadecenoate (n-C18:1) <-> AMP + Octadecenoyl-CoA (n-C18:1CoA) + Diphosphate  (cytosol)
   Genes: 547043.6.peg.1102 or 547043.6.peg.1163 or 547043.6.peg.1289 or 547043.6.peg.1683

33. fatty-acid--CoA ligase (ANTEISO15)
   ATP + CoA + Fatty acid (Anteiso-C15:0) <-> fa4coa,Anteiso-C15:0 CoA Anteisopentadecanoyl-CoA + AMP + Diphosphate  (cytosol)
   Genes: 547043.6.peg.1102 or 547043.6.peg.1163 or 547043.6.peg.1289 or 547043.6.peg.1683

34. fatty-acid--CoA ligase (ANTEISO17)
   ATP + CoA + Fatty acid (Anteiso-C17:0) <-> fa12coa,Anteiso-C17:0 CoA Anteisoheptadecanoyl-CoA + AMP + Diphosphate  (cytosol)
   Genes: 547043.6.peg.1102 or 547043.6.peg.1163 or 547043.6.peg.1289 or 547043.6.peg.1683

35. fatty-acid--CoA ligase (ISO14)
   ATP + CoA + Fatty acid (Iso-C14:0) <-> AMP + fa1coa,Iso-C14:0 CoA Isotetradecanoyl-CoA + Diphosphate  (cytosol)
   Genes: 547043.6.peg.1102 or 547043.6.peg.1163 or 547043.6.peg.1289 or 547043.6.peg.1683

36. fatty-acid--CoA ligase (ISO15)
   ATP + CoA + Fatty acid (Iso-C15:0) <-> AMP + fa3coa,Iso-C15:0 CoA Isopentadecanoyl-CoA + Diphosphate  (cytosol)
   Genes: 547043.6.peg.1102 or 547043.6.peg.1163 or 547043.6.peg.1289 or 547043.6.peg.1683

37. fatty-acid--CoA ligase (ISO16)
   ATP + CoA + Fatty acid (iso-C16:0) <-> AMP + fa6coa,Iso-C16:0 CoA Isohexadecanoyl-CoA + Diphosphate  (cytosol)
   Genes: 547043.6.peg.1102 or 547043.6.peg.1163 or 547043.6.peg.1289 or 547043.6.peg.1683

38. fatty-acid--CoA ligase (ISO17)
   ATP + CoA + Fatty acid (Iso-C17:0) <-> AMP + fa11coa, Iso-C17:0 CoA Isoheptadecanoyl-CoA + Diphosphate  (cytosol)
   Genes: 547043.6.peg.1102 or 547043.6.peg.1163 or 547043.6.peg.1289 or 547043.6.peg.1683

39. 3-hydroxyacyl-CoA dehydrogenase (acetoacetyl-CoA), EC 1.1.1.35
   Acetoacetyl-CoA + H+ + NADH <-> (S)-3-hydroxybutanoyl-CoA(4-) + NAD+  (cytosol)
   Genes: 547043.6.peg.1041

40. 3-hydroxyacyl-CoA dehydrogenase (3-oxohexanoyl-CoA), EC 1.1.1.211, 1.1.1.35
   3-Oxohexanoyl-CoA + H+ + NADH <-> (S)-3-Hydroxyhexanoyl-CoA + NAD+  (cytosol)
   Genes: 547043.6.peg.1041

41. 3-hydroxyacyl-CoA dehydrogenase (3-oxooctanoyl-CoA), EC 1.1.1.211, 1.1.1.35
   3-Oxooctanoyl-CoA + H+ + NADH <-> (S)-3-Hydroxyoctanoyl-CoA + NAD+  (cytosol)
   Genes: 547043.6.peg.1041

42. 3-hydroxyacyl-CoA dehydrogenase (3-oxodecanoyl-CoA), EC 1.1.1.211, 1.1.1.35
   3-Oxodecanoyl-CoA + H+ + NADH <-> (S)-3-Hydroxydecanoyl-CoA + NAD+  (cytosol)
   Genes: 547043.6.peg.1041

43. 3-hydroxyacyl-CoA dehydrogenase (3-oxododecanoyl-CoA), EC 1.1.1.211, 1.1.1.35
   3-Oxododecanoyl-CoA + H+ + NADH <-> (S)-3-Hydroxydodecanoyl-CoA + NAD+  (cytosol)
   Genes: 547043.6.peg.1041

44. 3-hydroxyacyl-CoA dehydrogenase (3-oxotetradecanoyl-CoA), EC 1.1.1.211, 1.1.1.35
   3-Oxotetradecanoyl-CoA + H+ + NADH <-> (S)-3-Hydroxytetradecanoyl-CoA + NAD+  (cytosol)
   Genes: 547043.6.peg.1041

45. 3-hydroxyacyl-CoA dehydrogenase (3-oxohexadecanoyl-CoA), EC 1.1.1.211, 1.1.1.35
   3-oxopalmitoyl-CoA(4-) + H+ + NADH <-> (S)-3-Hydroxyhexadecanoyl-CoA + NAD+  (cytosol)
   Genes: 547043.6.peg.1041

46. 3-hydroxyacyl-CoA dehydrogenase (2-Methylacetoacetyl-CoA), EC 1.1.1.178, 1.1.1.35
   (2S,3S)-3-hydroxy-2-methylbutanoyl-CoA(4-) + NAD+ <-> 2-methylacetoacetyl-CoA(4-) + H+ + NADH  (cytosol)
   Genes: 547043.6.peg.1041

47. 3-hydroxyadipyl-CoA dehydrogenase (NADH), EC 1.1.1.157, 1.1.1.35
   (3S)-3-Hydroxyadipyl-CoA + NAD+ -> H+ + NADH + 3-Oxoadipyl-CoA  (cytosol)
   Genes: 547043.6.peg.1041